Metabolic pathways - Amycolatopsis roodepoortensis (part 3 of 10)
KEGG pathway aroo01100
Organism: Amycolatopsis roodepoortensis (Prokaryotes > Bacteria > Actinomycetota > Amycolatopsis)
Projected from a reference pathway through KEGG orthologs, so not all of it need apply to this organism.

[NAD biosynthesis, aspartate => quinolinate => NAD (module M00115, complete in this genome)]
Step 5: Deamino-NAD+ <=> NAD+. ATP + Deamino-NAD+ + L-Glutamine + H2O <=> AMP + Diphosphate + NAD+ + L-Glutamate (R00257, EC 6.3.5.1). Catalysed by NAD+ synthase (glutamine-hydrolysing): NQK81_16850.

[Pantothenate biosynthesis, valine/L-aspartate => pantothenate (module M00119, complete in this genome)]
Step 1: L-Valine <=> 3-Methyl-2-oxobutanoic acid. Reaction R01214 (NQK81_37975), as in step 5 of module M00019.
Step 2: 3-Methyl-2-oxobutanoic acid <=> 2-Dehydropantoate. 5,10-Methylenetetrahydrofolate + 3-Methyl-2-oxobutanoic acid + H2O <=> Tetrahydrofolate + 2-Dehydropantoate (R01226, EC 2.1.2.11). Catalysed by 3-methyl-2-oxobutanoate hydroxymethyltransferase: panB (NQK81_16875).
Step 3: 2-Dehydropantoate <=> (R)-Pantoate. (R)-Pantoate + NADP+ <=> 2-Dehydropantoate + NADPH + H+ (R02472, EC 1.1.1.169). Catalysed by 2-dehydropantoate 2-reductase: NQK81_44220.
Step 4: New starting compound: L-Aspartate <=> beta-Alanine. L-Aspartate <=> beta-Alanine + CO2 (R00489, EC 4.1.1.11, 4.1.1.15). Catalysed by aspartate 1-decarboxylase: NQK81_22665; glutamate decarboxylase: NQK81_23260.
Step 5: (R)-Pantoate + beta-Alanine <=> Pantothenate. ATP + (R)-Pantoate + beta-Alanine <=> AMP + Diphosphate + Pantothenate (R02473, EC 6.3.2.1). Catalysed by pantoate--beta-alanine ligase: panC (NQK81_22670).

[Coenzyme A biosynthesis, pantothenate => CoA (module M00120, complete in this genome)]
Step 1: Pantothenate <=> D-4'-Phosphopantothenate. ATP + Pantothenate <=> ADP + D-4'-Phosphopantothenate (R03018, EC 2.7.1.33). Catalysed by type I pantothenate kinase: coaA (NQK81_26565); type III pantothenate kinase: NQK81_22660.
Step 2: D-4'-Phosphopantothenate <=> (R)-4'-Phosphopantothenoyl-L-cysteine. CTP + D-4'-Phosphopantothenate + L-Cysteine <=> CMP + Diphosphate + (R)-4'-Phosphopantothenoyl-L-cysteine (R04231, EC 6.3.2.5). Catalysed by phosphopantothenoylcysteine decarboxylase / phosphopantothenate---cysteine ligase: coaBC (NQK81_08370).
Step 3: (R)-4'-Phosphopantothenoyl-L-cysteine <=> Pantetheine 4'-phosphate. (R)-4'-Phosphopantothenoyl-L-cysteine <=> Pantetheine 4'-phosphate + CO2 (R03269, EC 4.1.1.36). Catalysed by phosphopantothenoylcysteine decarboxylase / phosphopantothenate---cysteine ligase: coaBC.
Step 4: Pantetheine 4'-phosphate <=> Dephospho-CoA. ATP + Pantetheine 4'-phosphate <=> Diphosphate + Dephospho-CoA (R03035, EC 2.7.7.3). Catalysed by pantetheine-phosphate adenylyltransferase: coaD (NQK81_36240).
Step 5: Dephospho-CoA <=> CoA. ATP + Dephospho-CoA <=> ADP + CoA (R00130, EC 2.7.1.24). Catalysed by dephospho-CoA kinase: coaE (NQK81_41070).

[Biotin biosynthesis, pimeloyl-ACP/CoA => biotin (module M00123, complete in this genome)]
Step 1: Pimeloyl-[acyl-carrier protein] <=> 8-Amino-7-oxononanoate. Pimeloyl-[acyl-carrier protein] + L-Alanine <=> 8-Amino-7-oxononanoate + Acyl-carrier protein + CO2 (R10124, EC 2.3.1.47). Catalysed by 8-amino-7-oxononanoate synthase: NQK81_37480.
Step 2: New starting compound: Pimeloyl-CoA <=> 8-Amino-7-oxononanoate. Pimeloyl-CoA + L-Alanine <=> 8-Amino-7-oxononanoate + CoA + CO2 (R03210, EC 2.3.1.47). Catalysed by 8-amino-7-oxononanoate synthase: NQK81_37480.
Step 3: 8-Amino-7-oxononanoate <=> 7,8-Diaminononanoate. S-Adenosyl-L-methionine + 8-Amino-7-oxononanoate <=> S-Adenosyl-4-methylthio-2-oxobutanoate + 7,8-Diaminononanoate (R03231, EC 2.6.1.62). Catalysed by adenosylmethionine---8-amino-7-oxononanoate aminotransferase: NQK81_38155.
Step 4: 7,8-Diaminononanoate <=> Dethiobiotin. ATP + 7,8-Diaminononanoate + CO2 <=> ADP + Orthophosphate + Dethiobiotin (R03182, EC 6.3.3.3). Catalysed by dethiobiotin synthetase: bioD (NQK81_38170).
Step 5: Dethiobiotin <=> Biotin. Dethiobiotin + Sulfur donor + 2 S-Adenosyl-L-methionine + 2 e- + 2 H+ <=> Biotin + 2 L-Methionine + 2 5'-Deoxyadenosine (R01078, EC 2.8.1.6). Catalysed by biotin synthase: bioB (NQK81_38175).

[Galactonate degradation, De Ley-Doudoroff pathway, galactonate => glycerate-3P (module M00552, complete in this genome)]
Step 1: D-Galactonate <=> 2-Dehydro-3-deoxy-D-galactonate. D-Galactonate <=> 2-Dehydro-3-deoxy-D-galactonate + H2O (R03033, EC 4.2.1.6). Catalysed by galactonate dehydratase: dgoD (NQK81_40095).
Step 2: 2-Dehydro-3-deoxy-D-galactonate <=> 2-Dehydro-3-deoxy-6-phospho-D-galactonate. ATP + 2-Dehydro-3-deoxy-D-galactonate <=> ADP + 2-Dehydro-3-deoxy-6-phospho-D-galactonate (R03387, EC 2.7.1.58). Catalysed by 2-dehydro-3-deoxygalactonokinase: NQK81_40085.
Step 3: 2-Dehydro-3-deoxy-6-phospho-D-galactonate <=> D-Glyceraldehyde 3-phosphate. 2-Dehydro-3-deoxy-6-phospho-D-galactonate <=> Pyruvate + D-Glyceraldehyde 3-phosphate (R01064, EC 4.1.2.21). Catalysed by 2-dehydro-3-deoxyphosphogalactonate aldolase: NQK81_40090.
Step 4: D-Glyceraldehyde 3-phosphate <=> 3-Phospho-D-glyceroyl phosphate. Reaction R01061 (gap), as in step 6 of module M00001.
Step 5: 3-Phospho-D-glyceroyl phosphate <=> 3-Phospho-D-glycerate. Reaction R01512 (NQK81_08150), as in step 7 of module M00001.

[Galactofuranan biosynthesis, decaprenyl phosphate + UDP-GlcNAc (+ dTDP-Rha/UDP-Galf) => GL-5 (module M00888, complete in this genome)]
Step 1: Decaprenol phosphate + UDP-N-acetyl-D-glucosamine <=> GlcNAc-pyrophosphoryldecaprenol. UDP-N-acetyl-D-glucosamine + Decaprenol phosphate <=> UMP + GlcNAc-pyrophosphoryldecaprenol (R12075, EC 2.7.8.35). Catalysed by UDP-GlcNAc:undecaprenyl-phosphate/decaprenyl-phosphate GlcNAc-1-phosphate transferase: NQK81_32995.
Step 2: GlcNAc-pyrophosphoryldecaprenol + dTDP-L-rhamnose <=> Rhamnosyl-N-acetyl-glucosaminyl-decaprenyl diphosphate. dTDP-L-rhamnose + GlcNAc-pyrophosphoryldecaprenol <=> dTDP + Rhamnosyl-N-acetyl-glucosaminyl-decaprenyl diphosphate (R12077, EC 2.4.1.289). Catalysed by N-acetylglucosaminyl-diphospho-decaprenol L-rhamnosyltransferase: NQK81_17885.
Step 3: Rhamnosyl-N-acetyl-glucosaminyl-decaprenyl diphosphate + UDP-alpha-D-galactofuranose <=> Glycolipid 3. UDP-alpha-D-galactofuranose + Rhamnosyl-N-acetyl-glucosaminyl-decaprenyl diphosphate <=> UDP + Glycolipid 3 (R12078, EC 2.4.1.287). Catalysed by rhamnopyranosyl-N-acetylglucosaminyl-diphospho-decaprenol beta-1,3/1,4-galactofuranosyltransferase: NQK81_26925.
Step 4: Glycolipid 3 <=> Glycolipid 4. UDP-alpha-D-galactofuranose + Glycolipid 3 <=> UDP + Glycolipid 4 (R12079, EC 2.4.1.287). Catalysed by rhamnopyranosyl-N-acetylglucosaminyl-diphospho-decaprenol beta-1,3/1,4-galactofuranosyltransferase: NQK81_26925.
Step 5: Glycolipid 4 <=> Glycolipid 5. UDP-alpha-D-galactofuranose + Glycolipid 4 <=> UDP + Glycolipid 5 (R12080, EC 2.4.1.288). Catalysed by galactofuranosylgalactofuranosylrhamnosyl-N-acetylglucosaminyl-diphospho-decaprenol beta-1,5/1,6-galactofuranosyltransferase: NQK81_26870.

[GABA (gamma-Aminobutyrate) shunt (module M00027, complete in this genome)]
Step 1: L-Glutamate <=> 4-Aminobutanoate. L-Glutamate <=> 4-Aminobutanoate + CO2 (R00261, EC 4.1.1.15). Catalysed by glutamate decarboxylase: NQK81_23260.
Step 2: 4-Aminobutanoate <=> Succinate semialdehyde. 4-Aminobutanoate + 2-Oxoglutarate <=> Succinate semialdehyde + L-Glutamate (R01648, EC 2.6.1.19). Catalysed by 4-aminobutyrate aminotransferase: NQK81_26630, NQK81_32430; 4-aminobutyrate aminotransferase / (S)-3-amino-2-methylpropionate transaminase / 5-aminovalerate transaminase: gabT (NQK81_16930).
Step 3: Succinate semialdehyde <=> Succinate. Succinate semialdehyde + NAD+ + H2O <=> Succinate + NADH + H+ (R00713, EC 1.2.1.16). Catalysed by succinate-semialdehyde dehydrogenase / glutarate-semialdehyde dehydrogenase: NQK81_05675, NQK81_10160, NQK81_32435. Alternatively: Succinate semialdehyde + NADP+ + H2O <=> Succinate + NADPH + H+ (R00714, EC 1.2.1.16, 1.2.1.79). Catalysed by succinate-semialdehyde dehydrogenase / glutarate-semialdehyde dehydrogenase: NQK81_05675, NQK81_10160, NQK81_32435.

[Methionine degradation (module M00035, complete in this genome)]
Step 1: L-Methionine <=> S-Adenosyl-L-methionine. Orthophosphate + Diphosphate + S-Adenosyl-L-methionine <=> ATP + L-Methionine + H2O (R00177, EC 2.5.1.6). Catalysed by S-adenosylmethionine synthetase: metK (NQK81_08365).
Step 2: S-Adenosyl-L-methionine <=> S-Adenosyl-L-homocysteine. S-Adenosyl-L-methionine + DNA cytosine <=> S-Adenosyl-L-homocysteine + 5-Methylcytosine in DNA (R04858, EC 2.1.1.37). Catalysed by DNA (cytosine-5)-methyltransferase 1: NQK81_21830, NQK81_27215, NQK81_27220, NQK81_27955.
Step 3: S-Adenosyl-L-homocysteine <=> L-Homocysteine. S-Adenosyl-L-homocysteine + H2O <=> Adenosine + L-Homocysteine (R00192, EC 3.13.2.1). Catalysed by adenosylhomocysteinase: ahcY (NQK81_31920), ahcY (NQK81_44120).
Step 4: L-Serine + L-Homocysteine <=> L-Cystathionine. L-Serine + L-Homocysteine <=> L-Cystathionine + H2O (R01290, EC 4.2.1.22). Catalysed by cystathionine beta-synthase: NQK81_31380, NQK81_35700.

[Adenine ribonucleotide biosynthesis, IMP => ADP,ATP (module M00049, complete in this genome)]
Step 1: IMP <=> N6-(1,2-Dicarboxyethyl)-AMP. GTP + IMP + L-Aspartate <=> GDP + Orthophosphate + N6-(1,2-Dicarboxyethyl)-AMP (R01135, EC 6.3.4.4). Catalysed by adenylosuccinate synthase: NQK81_03970, NQK81_24195.
Step 2: N6-(1,2-Dicarboxyethyl)-AMP <=> AMP. N6-(1,2-Dicarboxyethyl)-AMP <=> Fumarate + AMP (R01083, EC 4.3.2.2). Catalysed by adenylosuccinate lyase: purB.
Step 3: AMP <=> ADP. ATP + AMP <=> 2 ADP (R00127, EC 2.7.4.3). Catalysed by adenylate kinase: NQK81_19405.
Step 4: ADP <=> ATP. ATP + NDP <=> ADP + Nucleoside triphosphate (R00331, EC 2.7.4.6). Catalysed by nucleoside-diphosphate kinase: ndk.

[Entner-Doudoroff pathway, glucose-6P => glyceraldehyde-3P + pyruvate (module M00008, complete in this genome)]
Step 1: beta-D-Glucose 6-phosphate <=> D-Glucono-1,5-lactone 6-phosphate. Reaction R02736 (zwf), as in step 1 of module M00004.
Step 2: D-Glucono-1,5-lactone 6-phosphate <=> 6-Phospho-D-gluconate. Reaction R02035 (pgl, NQK81_04265, NQK81_41445), as in step 2 of module M00004.
Step 3: 6-Phospho-D-gluconate <=> 2-Dehydro-3-deoxy-6-phospho-D-gluconate. 6-Phospho-D-gluconate <=> 2-Dehydro-3-deoxy-6-phospho-D-gluconate + H2O (R02036, EC 4.2.1.12). Catalysed by phosphogluconate dehydratase: edd (NQK81_10665).
Step 4: 2-Dehydro-3-deoxy-6-phospho-D-gluconate <=> D-Glyceraldehyde 3-phosphate + Pyruvate (R05605, EC 4.1.2.14). Catalysed by 2-dehydro-3-deoxyphosphogluconate aldolase / (4S)-4-hydroxy-2-oxoglutarate aldolase: eda (NQK81_10670), NQK81_33315.

[Assimilatory sulfate reduction, sulfate => H2S (module M00176, complete in this genome)]
Step 1: Sulfate <=> Adenylyl sulfate. ATP + Sulfate <=> Diphosphate + Adenylyl sulfate (R00529, EC 2.7.7.4). Catalysed by bifunctional enzyme CysN/CysC: cysC (NQK81_07950); sulfate adenylyltransferase subunit 1: NQK81_12335; sulfate adenylyltransferase subunit 2: cysD (NQK81_07945), NQK81_12330.
Step 2: Adenylyl sulfate <=> 3'-Phosphoadenylyl sulfate. ATP + Adenylyl sulfate <=> ADP + 3'-Phosphoadenylyl sulfate (R00509, EC 2.7.1.25). Catalysed by bifunctional enzyme CysN/CysC: cysC.
Step 3: 3'-Phosphoadenylyl sulfate <=> Sulfite. Thioredoxin + 3'-Phosphoadenylyl sulfate <=> Thioredoxin disulfide + Sulfite + Adenosine 3',5'-bisphosphate (R02021, EC 1.8.4.8). Catalysed by phosphoadenosine phosphosulfate reductase: NQK81_12325.
Step 4: Sulfite <=> Hydrogen sulfide. Hydrogen sulfide + 6 Oxidized ferredoxin + 3 H2O <=> Sulfite + 6 Reduced ferredoxin + 6 H+ (R00859, EC 1.8.7.1). Catalysed by sulfite reductase (ferredoxin): NQK81_12315.

[Betaine biosynthesis, choline => betaine (module M00555, complete in this genome)]
Step 1: Choline <=> Betaine aldehyde. Choline + Oxygen <=> Betaine aldehyde + Hydrogen peroxide (R01022, EC 1.1.3.17). Catalysed by choline oxidase: NQK81_09340.
Step 2: Betaine aldehyde <=> Betaine. Betaine aldehyde + NAD+ + H2O <=> Betaine + NADH + 2 H+ (R02565, EC 1.2.1.8). Catalysed by betaine-aldehyde dehydrogenase: NQK81_02360, NQK81_09300, NQK81_09330, NQK81_16910. Alternatively: Betaine aldehyde + NADP+ + H2O <=> Betaine + NADPH + 2 H+ (R02566, EC 1.2.1.8). Catalysed by betaine-aldehyde dehydrogenase: NQK81_02360, NQK81_09300, NQK81_09330, NQK81_16910. Alternatively: Betaine aldehyde + Oxygen + H2O <=> Betaine + Hydrogen peroxide (R08211, EC 1.1.3.17). Catalysed by choline oxidase: NQK81_09340.

[Glycine cleavage system (module M00621, complete in this genome)]
Step 1: Glycine + Lipoylprotein <=> [Protein]-S8-aminomethyldihydrolipoyllysine + CO2 (R03425, EC 1.4.4.2). Catalysed by glycine cleavage system P protein (glycine dehydrogenase): gcvP (NQK81_03900), gcvP (NQK81_36365).
Step 2: [Protein]-S8-aminomethyldihydrolipoyllysine + Tetrahydrofolate <=> Dihydrolipoylprotein + 5,10-Methylenetetrahydrofolate + Ammonia (R04125, EC 2.1.2.10). Catalysed by glycine cleavage system T protein (aminomethyltransferase): gcvT (NQK81_36370).
Step 3: Dihydrolipoylprotein <=> Lipoylprotein. Dihydrolipoylprotein + NAD+ <=> Lipoylprotein + NADH + H+ (R03815, EC 1.8.1.4). Catalysed by dihydrolipoyl dehydrogenase: lpdA.
Step 4: From the substrate of step 2: Glycine + Tetrahydrofolate <=> Ammonia + 5,10-Methylenetetrahydrofolate. Glycine + Tetrahydrofolate + NAD+ <=> 5,10-Methylenetetrahydrofolate + Ammonia + CO2 + NADH + H+ (R01221, EC 1.4.1.27). Catalysed by glycine cleavage system P protein (glycine dehydrogenase): gcvP; dihydrolipoyl dehydrogenase: lpdA; glycine cleavage system T protein (aminomethyltransferase): gcvT; glycine cleavage system H protein: gcvH (NQK81_03930), gcvH (NQK81_36375).

[Leucine biosynthesis, 2-oxoisovalerate => 2-oxoisocaproate (module M00432, complete in this genome)]
Step 1: 3-Methyl-2-oxobutanoic acid + Acetyl-CoA <=> alpha-Isopropylmalate. alpha-Isopropylmalate + CoA <=> Acetyl-CoA + 3-Methyl-2-oxobutanoic acid + H2O (R01213, EC 2.3.3.13). Catalysed by 2-isopropylmalate synthase: leuA (NQK81_23345), cimA (NQK81_34680).
Step 2: alpha-Isopropylmalate => (2R,3S)-3-Isopropylmalate. alpha-Isopropylmalate <=> 2-Isopropylmaleate + H2O (R03968, EC 4.2.1.33). Catalysed by 3-isopropylmalate/(R)-2-methylmalate dehydratase large subunit: leuC (NQK81_35935); 3-isopropylmalate/(R)-2-methylmalate dehydratase small subunit: leuD (NQK81_35940). Then: (2R,3S)-3-Isopropylmalate <=> 2-Isopropylmaleate + H2O (R04001, EC 4.2.1.33). Catalysed by 3-isopropylmalate/(R)-2-methylmalate dehydratase large subunit: leuC; 3-isopropylmalate/(R)-2-methylmalate dehydratase small subunit: leuD.
Step 3: (2R,3S)-3-Isopropylmalate <=> 4-Methyl-2-oxopentanoate. (2R,3S)-3-Isopropylmalate + NAD+ <=> (2S)-2-Isopropyl-3-oxosuccinate + NADH + H+ (R04426, EC 1.1.1.85). Catalysed by 3-isopropylmalate dehydrogenase: NQK81_34675. Then: 4-Methyl-2-oxopentanoate + CO2 <=> (2S)-2-Isopropyl-3-oxosuccinate (R01652). Non-enzymatic.

[Neocarzinostatin naphthoate moiety biosynthesis, malonyl-CoA => 2-hydroxy-5-methyl-1-naphthoate => 2-hydroxy-7-methoxy-5-methyl-1-naphthoyl-CoA (module M00830, complete in this genome)]
Step 1: Malonyl-CoA <=> 2-Hydroxy-5-methyl-1-naphthoate. Acetyl-CoA + 5 Malonyl-CoA + 2 NADPH + 2 H+ <=> 2-Hydroxy-5-methyl-1-naphthoate + 6 CoA + 5 CO2 + 3 H2O + 2 NADP+ (R11125, EC 2.3.1.237). Catalysed by neocarzinostatin naphthoate synthase: NQK81_30350.
Step 2: 2-Hydroxy-5-methyl-1-naphthoate <=> 2,7-Dihydroxy-5-methyl-1-naphthoate. 2-Hydroxy-5-methyl-1-naphthoate + 2 Reduced ferredoxin + 2 H+ + Oxygen <=> 2,7-Dihydroxy-5-methyl-1-naphthoate + 2 Oxidized ferredoxin + H2O (R10796, EC 1.14.15.31). Catalysed by 2-hydroxy-5-methyl-1-naphthoate 7-hydroxylase: NQK81_30325, NQK81_44935.
Step 3: 2,7-Dihydroxy-5-methyl-1-naphthoate <=> 2-Hydroxy-7-methoxy-5-methyl-1-naphthoate. S-Adenosyl-L-methionine + 2,7-Dihydroxy-5-methyl-1-naphthoate <=> S-Adenosyl-L-homocysteine + 2-Hydroxy-7-methoxy-5-methyl-1-naphthoate (R10963, EC 2.1.1.303). Catalysed by 2,7-dihydroxy-5-methyl-1-naphthoate 7-O-methyltransferase: NQK81_33475.
Step 4: 2-Hydroxy-7-methoxy-5-methyl-1-naphthoate <=> 2-Hydroxy-7-methoxy-5-methyl-1-naphthoyl-CoA. ATP + 2-Hydroxy-7-methoxy-5-methyl-1-naphthoate + CoA <=> AMP + Diphosphate + 2-Hydroxy-7-methoxy-5-methyl-1-naphthoyl-CoA (R10771, EC 6.2.1.43). Catalysed by 2-hydroxy-7-methoxy-5-methyl-1-naphthoate---CoA ligase: NQK81_30345.

[dTDP-L-Rha biosynthesis, Glc-1P => dTDP-L-Rha (module M00793, complete in this genome)]
Step 1: D-Glucose 1-phosphate <=> dTDP-glucose. dTTP + D-Glucose 1-phosphate <=> Diphosphate + dTDP-glucose (R02328, EC 2.7.7.24). Catalysed by glucose-1-phosphate thymidylyltransferase: rfbA (NQK81_19900).
Step 2: dTDP-glucose <=> dTDP-4-oxo-6-deoxy-D-glucose. dTDP-glucose <=> dTDP-4-oxo-6-deoxy-D-glucose + H2O (R06513, EC 4.2.1.46). Catalysed by dTDP-glucose 4,6-dehydratase: NQK81_06635, rfbB (NQK81_17925).
Step 3: dTDP-4-oxo-6-deoxy-D-glucose <=> dTDP-4-dehydro-beta-L-rhamnose (R06514, EC 5.1.3.13). Catalysed by dTDP-4-dehydrorhamnose 3,5-epimerase: NQK81_19980.
Step 4: dTDP-4-dehydro-beta-L-rhamnose <=> dTDP-L-rhamnose. dTDP-L-rhamnose + NADP+ <=> dTDP-4-dehydro-beta-L-rhamnose + NADPH + H+ (R02777, EC 1.1.1.133). Catalysed by dTDP-4-dehydrorhamnose reductase: rfbD (NQK81_17920).

[Lipoic acid biosynthesis, plants and bacteria, octanoyl-ACP => dihydrolipoyl-E2/H (module M00881, complete in this genome)]
Step 1: Octanoyl-[acp] <=> [Lipoyl-carrier protein E2]-N6-octanoyl-L-lysine. Octanoyl-[acp] + Lipoyl-carrier protein E2 <=> [Lipoyl-carrier protein E2]-N6-octanoyl-L-lysine + Acyl-carrier protein (R12427, EC 2.3.1.181). Catalysed by lipoyl(octanoyl) transferase: lipB (NQK81_37910).
Step 2: [Lipoyl-carrier protein E2]-N6-octanoyl-L-lysine <=> Enzyme N6-(dihydrolipoyl)lysine. [Lipoyl-carrier protein E2]-N6-octanoyl-L-lysine + [Fe-S] cluster scaffold protein carrying a [4Fe-4S]2+ cluster + 2 S-Adenosyl-L-methionine + 2 Reduced [2Fe-2S] ferredoxin + 8 H+ <=> Enzyme N6-(dihydrolipoyl)lysine + [Fe-S] cluster scaffold protein + 2 Hydrogen sulfide + 4 Fe2+ + 2 L-Methionine + 2 5'-Deoxyadenosine + 2 Oxidized [2Fe-2S] ferredoxin (R12423, EC 2.8.1.8). Catalysed by lipoyl synthase: lipA (NQK81_36385), lipA (NQK81_37885).
Step 3: From the substrate of step 1: Octanoyl-[acp] <=> [Glycine cleavage system H]-N6-octanoyl-L-lysine. Octanoyl-[acp] + Glycine cleavage system H <=> [Glycine cleavage system H]-N6-octanoyl-L-lysine + Acyl-carrier protein (R12428, EC 2.3.1.181). Catalysed by lipoyl(octanoyl) transferase: lipB.
Step 4: [Glycine cleavage system H]-N6-octanoyl-L-lysine <=> Dihydrolipoylprotein. [Glycine cleavage system H]-N6-octanoyl-L-lysine + [Fe-S] cluster scaffold protein carrying a [4Fe-4S]2+ cluster + 2 S-Adenosyl-L-methionine + 2 Reduced [2Fe-2S] ferredoxin + 8 H+ <=> Dihydrolipoylprotein + [Fe-S] cluster scaffold protein + 2 Hydrogen sulfide + 4 Fe2+ + 2 L-Methionine + 2 5'-Deoxyadenosine + 2 Oxidized [2Fe-2S] ferredoxin (R12424, EC 2.8.1.8). Catalysed by lipoyl synthase: lipA.

[Proline metabolism (module M00972, complete in this genome)]
Step 1: L-Ornithine <=> L-Glutamate 5-semialdehyde. L-Ornithine + 2-Oxoglutarate <=> L-Glutamate 5-semialdehyde + L-Glutamate (R00667, EC 2.6.1.13). Catalysed by ornithine--oxo-acid transaminase: rocD (NQK81_08770).
Step 2: L-Glutamate 5-semialdehyde <=> (S)-1-Pyrroline-5-carboxylate. L-Glutamate 5-semialdehyde <=> (S)-1-Pyrroline-5-carboxylate + H2O (R03314). Non-enzymatic.
Step 3: (S)-1-Pyrroline-5-carboxylate <=> L-Proline. L-Proline + NAD+ <=> (S)-1-Pyrroline-5-carboxylate + NADH + H+ (R01248, EC 1.5.1.2). Catalysed by pyrroline-5-carboxylate reductase: NQK81_02730, proC (NQK81_20460). Alternatively: L-Proline + NADP+ <=> (S)-1-Pyrroline-5-carboxylate + NADPH + H+ (R01251, EC 1.5.1.2). Catalysed by pyrroline-5-carboxylate reductase: NQK81_02730, proC.
Step 4: L-Proline <=> (S)-1-Pyrroline-5-carboxylate. L-Proline + Quinone <=> (S)-1-Pyrroline-5-carboxylate + Hydroquinone (R01253, EC 1.5.5.2). Catalysed by proline dehydrogenase: NQK81_08855.

[Serine biosynthesis, glycerate-3P => serine (module M00020, complete in this genome)]
Step 1: 3-Phospho-D-glycerate <=> 3-Phosphonooxypyruvate. 3-Phospho-D-glycerate + NAD+ <=> 3-Phosphonooxypyruvate + NADH + H+ (R01513, EC 1.1.1.95). Catalysed by D-3-phosphoglycerate dehydrogenase / 2-oxoglutarate reductase: NQK81_22460, serA (NQK81_34665).
Step 2: 3-Phosphonooxypyruvate <=> O-Phospho-L-serine. O-Phospho-L-serine + 2-Oxoglutarate <=> 3-Phosphonooxypyruvate + L-Glutamate (R04173, EC 2.6.1.52). Catalysed by phosphoserine aminotransferase: serC (NQK81_29325).
Step 3: O-Phospho-L-serine <=> L-Serine. O-Phospho-L-serine + H2O <=> L-Serine + Orthophosphate (R00582, EC 3.1.3.3). Catalysed by phosphoserine phosphatase: serB (NQK81_33275).

[C10-C20 isoprenoid biosynthesis, bacteria (module M00364, complete in this genome)]
Step 1: Dimethylallyl diphosphate + Isopentenyl diphosphate <=> Geranyl diphosphate. Dimethylallyl diphosphate + Isopentenyl diphosphate <=> Diphosphate + Geranyl diphosphate (R01658, EC 2.5.1.1). Catalysed by geranylgeranyl diphosphate synthase, type I: NQK81_06110, NQK81_10785, NQK81_14940.
Step 2: Geranyl diphosphate + Isopentenyl diphosphate <=> trans,trans-Farnesyl diphosphate. Geranyl diphosphate + Isopentenyl diphosphate <=> Diphosphate + trans,trans-Farnesyl diphosphate (R02003, EC 2.5.1.10). Catalysed by geranylgeranyl diphosphate synthase, type I: NQK81_06110, NQK81_10785, NQK81_14940.
Step 3: trans,trans-Farnesyl diphosphate + Isopentenyl diphosphate <=> Geranylgeranyl diphosphate. trans,trans-Farnesyl diphosphate + Isopentenyl diphosphate <=> Diphosphate + Geranylgeranyl diphosphate (R02061, EC 2.5.1.29). Catalysed by geranylgeranyl diphosphate synthase, type I: NQK81_06110, NQK81_10785, NQK81_14940.

[Polyamine biosynthesis, arginine => ornithine => putrescine (module M00134, complete in this genome)]
Step 1: L-Arginine <=> L-Ornithine. L-Arginine + H2O <=> L-Ornithine + Urea (R00551, EC 3.5.3.1). Catalysed by arginase: NQK81_14390, NQK81_36130. Alternatively: Reaction R13308 (NQK81_06750, NQK81_20070), as in step 6 of module M00978.
Step 2: L-Ornithine <=> Putrescine. L-Ornithine <=> Putrescine + CO2 (R00670, EC 4.1.1.17). Catalysed by ornithine decarboxylase: NQK81_43775, NQK81_44325.

[Proline biosynthesis, glutamate => proline (module M00015, complete in this genome)]
Step 1: L-Glutamate <=> L-Glutamyl 5-phosphate. ATP + L-Glutamate <=> ADP + L-Glutamyl 5-phosphate (R00239, EC 2.7.2.11). Catalysed by glutamate 5-kinase: proB (NQK81_12495).
Step 2: L-Glutamyl 5-phosphate <=> L-Glutamate 5-semialdehyde. L-Glutamate 5-semialdehyde + Orthophosphate + NADP+ <=> L-Glutamyl 5-phosphate + NADPH + H+ (R03313, EC 1.2.1.41). Catalysed by glutamate-5-semialdehyde dehydrogenase: NQK81_33940.
Step 3: L-Glutamate 5-semialdehyde <=> (S)-1-Pyrroline-5-carboxylate. L-Glutamate 5-semialdehyde <=> (S)-1-Pyrroline-5-carboxylate + H2O (R03314). Non-enzymatic.
Step 4: (S)-1-Pyrroline-5-carboxylate <=> L-Proline. Reaction R01251 (NQK81_02730, proC), as in step 3 of module M00972.

[Propanoyl-CoA metabolism, propanoyl-CoA => succinyl-CoA (module M00741, complete in this genome)]
Step 1: Propanoyl-CoA <=> (S)-Methylmalonyl-CoA. ATP + Propanoyl-CoA + HCO3- <=> ADP + Orthophosphate + (S)-Methylmalonyl-CoA (R01859, EC 6.4.1.3). Catalysed by propionyl-CoA carboxylase beta subunit: NQK81_05415; acetyl-CoA/propionyl-CoA/long-chain acyl-CoA carboxylase, biotin carboxylase, biotin carboxyl carrier protein: NQK81_18250; propionyl-CoA/long-chain acyl-CoA carboxylase carboxyl transferase subunit: NQK81_18200; acyl-CoA carboxylase epsilon subunit: NQK81_18205.
Step 2: (S)-Methylmalonyl-CoA <=> (R)-Methylmalonyl-CoA. (R)-Methylmalonyl-CoA <=> (S)-Methylmalonyl-CoA (R02765, EC 5.1.99.1). Catalysed by methylmalonyl-CoA/ethylmalonyl-CoA epimerase: mce (NQK81_33975).
Step 3: (R)-Methylmalonyl-CoA <=> Succinyl-CoA (R00833, EC 5.4.99.2). Catalysed by methylmalonyl-CoA mutase: scpA (NQK81_18340), NQK81_18345.

[Pyruvate oxidation, pyruvate => acetyl-CoA (module M00307, complete in this genome)]
Step 1: Pyruvate + Thiamin diphosphate => 2-(alpha-Hydroxyethyl)thiamine diphosphate. Pyruvate + Thiamin diphosphate <=> 2-(alpha-Hydroxyethyl)thiamine diphosphate + CO2 (R00014, EC 1.2.4.1, 2.2.1.6). Catalysed by pyruvate dehydrogenase E1 component: aceE (NQK81_37730); acetolactate synthase I/II/III large subunit: NQK81_09295, NQK81_21035, NQK81_32400, NQK81_32540, NQK81_34600; acetolactate synthase I/III small subunit: ilvN.
Step 2: 2-(alpha-Hydroxyethyl)thiamine diphosphate + Enzyme N6-(lipoyl)lysine <=> [Dihydrolipoyllysine-residue acetyltransferase] S-acetyldihydrolipoyllysine + Thiamin diphosphate (R03270, EC 1.2.4.1). Catalysed by pyruvate dehydrogenase E1 component: aceE.
Step 3: [Dihydrolipoyllysine-residue acetyltransferase] S-acetyldihydrolipoyllysine => Acetyl-CoA + Enzyme N6-(dihydrolipoyl)lysine. Acetyl-CoA + Enzyme N6-(dihydrolipoyl)lysine <=> CoA + [Dihydrolipoyllysine-residue acetyltransferase] S-acetyldihydrolipoyllysine (R02569, EC 2.3.1.12). Catalysed by pyruvate dehydrogenase E2 component (dihydrolipoyllysine-residue acetyltransferase): sucB (NQK81_37935).
Alternative to steps 1-3: Pyruvate <=> Acetyl-CoA. Pyruvate + CoA + NAD+ <=> Acetyl-CoA + CO2 + NADH + H+ (R00209, EC 1.2.1.104). Catalysed by pyruvate dehydrogenase E1 component: aceE; dihydrolipoyl dehydrogenase: lpdA; pyruvate dehydrogenase E2 component (dihydrolipoyllysine-residue acetyltransferase): sucB. Alternatively: 2 Reduced ferredoxin + Acetyl-CoA + CO2 + 2 H+ <=> 2 Oxidized ferredoxin + Pyruvate + CoA (R01196, EC 1.2.7.11). Catalysed by 2-oxoglutarate/2-oxoacid ferredoxin oxidoreductase subunit alpha: NQK81_20085; 2-oxoglutarate/2-oxoacid ferredoxin oxidoreductase subunit beta: NQK81_20090.
Step 4: Enzyme N6-(dihydrolipoyl)lysine <=> Enzyme N6-(lipoyl)lysine. Reaction R07618 (lpdA), as in step 6 of module M00009.

[Phosphatidylcholine (PC) biosynthesis, PE => PC (module M00091, complete in this genome)]
Step 1: Phosphatidylethanolamine <=> Phosphatidyl-N-methylethanolamine. S-Adenosyl-L-methionine + Phosphatidylethanolamine <=> S-Adenosyl-L-homocysteine + Phosphatidyl-N-methylethanolamine (R02056, EC 2.1.1.17). Catalysed by phosphatidylethanolamine/phosphatidyl-N-methylethanolamine N-methyltransferase: NQK81_31070.
Step 2: Phosphatidyl-N-methylethanolamine <=> Phosphatidyl-N-dimethylethanolamine. S-Adenosyl-L-methionine + Phosphatidyl-N-methylethanolamine <=> S-Adenosyl-L-homocysteine + Phosphatidyl-N-dimethylethanolamine (R03424, EC 2.1.1.71). Catalysed by phosphatidylethanolamine/phosphatidyl-N-methylethanolamine N-methyltransferase: NQK81_31070.
Step 3: Phosphatidyl-N-dimethylethanolamine <=> Phosphatidylcholine. S-Adenosyl-L-methionine + Phosphatidyl-N-dimethylethanolamine <=> S-Adenosyl-L-homocysteine + Phosphatidylcholine (R01320, EC 2.1.1.71). Catalysed by phosphatidylethanolamine/phosphatidyl-N-methylethanolamine N-methyltransferase: NQK81_31070.

[Phosphatidylethanolamine (PE) biosynthesis, PA => PS => PE (module M00093, complete in this genome)]
Step 1: Phosphatidate <=> CDP-diacylglycerol. CTP + Phosphatidate <=> Diphosphate + CDP-diacylglycerol (R01799, EC 2.7.7.41). Catalysed by phosphatidate cytidylyltransferase: NQK81_37180.
Step 2: CDP-diacylglycerol <=> Phosphatidylserine. CDP-diacylglycerol + L-Serine <=> CMP + Phosphatidylserine (R01800, EC 2.7.8.8). Catalysed by CDP-diacylglycerol---serine O-phosphatidyltransferase: pssA (NQK81_28855).
Step 3: Phosphatidylserine <=> Phosphatidylethanolamine. Phosphatidylserine <=> Phosphatidylethanolamine + CO2 (R02055, EC 4.1.1.65). Catalysed by phosphatidylserine decarboxylase: NQK81_28860.

[Glycogen biosynthesis, glucose-1P => glycogen/starch (module M00854, complete in this genome)]
Step 1: D-Glucose 1-phosphate <=> UDP-glucose. UTP + D-Glucose 1-phosphate <=> Diphosphate + UDP-glucose (R00289, EC 2.7.7.9). Catalysed by UTP--glucose-1-phosphate uridylyltransferase: NQK81_30500.
Step 2: UDP-glucose <=> Amylose. UDP-glucose + Amylose <=> UDP + Amylose (R00292, EC 2.4.1.11). Catalysed by glycogen synthase: NQK81_34405.
Step 3: From the substrate of step 1: D-Glucose 1-phosphate <=> ADP-glucose. Reaction R00948. No gene is listed for this step.
Step 4: ADP-glucose <=> Amylose. Reaction R02421. No gene is listed for this step.
Step 5: Amylose <=> Starch (R02110, EC 2.4.1.18). Catalysed by 1,4-alpha-glucan branching enzyme: NQK81_34430.

[Cysteine biosynthesis, serine => cysteine (module M00021, complete in this genome)]
Step 1: L-Serine <=> O-Acetyl-L-serine. L-Serine + Acetyl-CoA <=> O-Acetyl-L-serine + CoA (R00586, EC 2.3.1.30). Catalysed by serine O-acetyltransferase: NQK81_41870.
Step 2: O-Acetyl-L-serine + Hydrogen sulfide <=> L-Cysteine. O-Acetyl-L-serine + Hydrogen sulfide <=> L-Cysteine + Acetate (R00897, EC 2.5.1.47). Catalysed by cysteine synthase: NQK81_20300.

[UDP-Galf biosynthesis, UDP-Glc => UDP-Galf (module M01004, complete in this genome)]
Step 1: UDP-glucose <=> UDP-alpha-D-galactose (R00291, EC 5.1.3.2). Catalysed by UDP-glucose 4-epimerase: galE (NQK81_10440), NQK81_20445, NQK81_26690, galE (NQK81_43825).
Step 2: UDP-alpha-D-galactose <=> UDP-alpha-D-galactofuranose (R00505, EC 5.4.99.9). Catalysed by UDP-galactopyranose mutase: glf (NQK81_26810).

[Tetrahydrofolate biosynthesis, GTP => THF (module M00126, partly present)]
Step 1: GTP <=> Formamidopyrimidine nucleoside triphosphate. GTP + H2O <=> Formamidopyrimidine nucleoside triphosphate (R00428, EC 3.5.4.16). Catalysed by GTP cyclohydrolase IA: folE (NQK81_22715), folE (NQK81_44455).
Step 2: Formamidopyrimidine nucleoside triphosphate <=> 2,5-Diaminopyrimidine nucleoside triphosphate. Formamidopyrimidine nucleoside triphosphate + H2O <=> 2,5-Diaminopyrimidine nucleoside triphosphate + Formate (R05046, EC 3.5.4.16). Catalysed by GTP cyclohydrolase IA: folE.
Step 3: 2,5-Diaminopyrimidine nucleoside triphosphate <=> 2,5-Diamino-6-(5'-triphosphoryl-3',4'-trihydroxy-2'-oxopentyl)-amino-4-oxopyrimidine (R05048, EC 3.5.4.16). Catalysed by GTP cyclohydrolase IA: folE.
Step 4: 2,5-Diamino-6-(5'-triphosphoryl-3',4'-trihydroxy-2'-oxopentyl)-amino-4-oxopyrimidine <=> 7,8-Dihydroneopterin 3'-triphosphate. 7,8-Dihydroneopterin 3'-triphosphate + H2O <=> 2,5-Diamino-6-(5'-triphosphoryl-3',4'-trihydroxy-2'-oxopentyl)-amino-4-oxopyrimidine (R04639, EC 3.5.4.16). Catalysed by GTP cyclohydrolase IA: folE.
Step 5: 7,8-Dihydroneopterin 3'-triphosphate <=> Dihydroneopterin phosphate. Reaction R04638. No gene is listed for this step.
Step 6: Dihydroneopterin phosphate <=> 7,8-Dihydroneopterin. Reaction R04621. No gene is listed for this step.
Alternative to steps 5-6: 7,8-Dihydroneopterin 3'-triphosphate <=> 7,8-Dihydroneopterin. 7,8-Dihydroneopterin 3'-triphosphate + 3 H2O <=> 7,8-Dihydroneopterin + 3 Orthophosphate (R04620, EC 3.1.3.1). Catalysed by alkaline phosphatase: NQK81_39135; alkaline phosphatase D: NQK81_03725, NQK81_12570, NQK81_14890, NQK81_22300, NQK81_37315.
Step 7: 7,8-Dihydroneopterin <=> 6-(Hydroxymethyl)-7,8-dihydropterin. 7,8-Dihydroneopterin <=> Glycolaldehyde + 6-(Hydroxymethyl)-7,8-dihydropterin (R03504, EC 4.1.2.25). Catalysed by 7,8-dihydroneopterin aldolase/epimerase/oxygenase: folB (NQK81_22705).
Step 8: 6-(Hydroxymethyl)-7,8-dihydropterin <=> 6-Hydroxymethyl-7,8-dihydropterin diphosphate. ATP + 6-(Hydroxymethyl)-7,8-dihydropterin <=> AMP + 6-Hydroxymethyl-7,8-dihydropterin diphosphate (R03503, EC 2.7.6.3). Catalysed by 2-amino-4-hydroxy-6-hydroxymethyldihydropteridine diphosphokinase: folK (NQK81_22700).
